blankName (QuantitativeBiology/ai-hackathon-humangem): Pyruvate metabolism
Organism: Homo sapiens
34 reactions and 47 genes.

reaction | equation | compartment | EC | gene rule | PMID
Acetaldehyde:NAD+ oxidoreductase | acetaldehyde + H2O + NAD+ => acetate + 2 H+ + NADH | cytosol | 1.2.1.4, 1.2.1.5 | ALDH3B1 or ALDH3A1 or ALDH3B2 or ALDH1A3 | 11790142, 2060039, 2549038, 4387261, 8155713, 8328987
(S)-malate:NAD+ oxidoreductase (decarboxylating) | malate + NAD+ => CO2 + NADH + pyruvate | mitochondria | 1.1.1.38, 1.1.1.39 | ME2 or ME3 | 15989682, 16171388, 4407365, 4778267, 7757881, 8106447
Pyruvate:carbon-dioxide ligase (ADP-forming) | ATP + HCO3- + pyruvate => ADP + H+ + OAA + Pi | mitochondria | 6.4.1.1 | PC | 12437512, 7918683
GTP:oxaloacetate carboxy-lyase (adding GTP | GTP + OAA => CO2 + GDP + PEP | mitochondria | 4.1.1.32 | PCK2 | 11851336, 14505680, 728402, 8325643, 8645161
(S)-Lactate:NAD+ oxidoreductase | H+ + NADH + pyruvate <=> L-lactate + NAD+ | mitochondria | 1.1.1.27 | LDHB or LDHAL6B | 12042361, 17045662, 7449128, 9927705, 18253497
(S)-Malate:NADP+ oxidoreductase(oxaloacetate-decarboxylating) | malate + NADP+ => CO2 + NADPH + pyruvate | cytosol | 1.1.1.38, 1.1.1.40 | RWDD2A or ME1 | 15989682, 16171388, 1935931, 4407365, 4778267, 7757881, 8106447
(R)-Lactate:NAD+ oxidoreductase | D-lactate + NAD+ <=> H+ + NADH + pyruvate | cytosol | 1.1.2.4 | LDHD | -
(S)-Malate:NADP+ oxidoreductase(oxaloacetate-decarboxylating) | malate + NADP+ => CO2 + NADPH + pyruvate | mitochondria | 1.1.1.38, 1.1.1.40 | ME2 or ME3 | 15989682, 16171388, 1935931, 4407365, 4778267, 7757881, 8106447
Acetyl-CoA hydrolase | acetyl-CoA + H2O => acetate + CoA + H+ | cytosol | 3.1.2.1 | ACOT12 | 11322891, 12545200, 16951743, 34392, 6151837, 7696329
Acetyl-CoA hydrolase | acetyl-CoA + H2O => acetate + CoA + H+ | mitochondria | 3.1.2.1 | ACOT12 | 11322891, 12545200, 16951743, 34392, 6151837, 7696329
GTP:oxaloacetate carboxy-lyase (adding GTP | GTP + OAA => CO2 + GDP + PEP | cytosol | 4.1.1.32 | PCK1 | 11851336, 14505680, 728402, 8325643, 8645161
CTP:pyruvate 2-O-phosphotransferase | CDP + H+ + PEP => CTP + pyruvate | cytosol | 2.7.1.40 | PKM or PKLR | 1009117, 7154942
MAR08498 | acetone + H+ + NADPH + O2 => H2O + hydroxyacetone + NADP+ | cytosol | - | CYP2E1 | -
MAR08499 | H+ + hydroxyacetone + NADPH + O2 => 2 H2O + methylglyoxal + NADP+ | cytosol | - | CYP2E1 | -
(R)-S-Lactoylglutathione methylglyoxal-lyase (isomerizing) | GSH + methylglyoxal => (R)-S-lactoylglutathione | cytosol | 4.4.1.5 | GLO1 or GLOD4 | -
(R)-S-Lactoylglutathione hydrolase | (R)-S-lactoylglutathione + H2O => D-lactate + GSH + H+ | cytosol | 3.1.2.6 | HAGH or HAGHL | -
(R)-Lactate:ferricytochrome-c 2-oxidoreductase | D-lactate [cytosol] + 2 ferricytochrome C [mitochondria] => 2 ferrocytochrome C [mitochondria] + 2 H+ [cytosol] + pyruvate [cytosol] | several | 1.1.2.4 | LDHD or CYB5D1 | -
(R)-Lactaldehyde:NAD+ oxidoreductase (glutathione-formylating) | (R)-S-lactoylglutathione + H+ + NADH <=> D-lactaldehyde + GSH + NAD+ | cytosol | 1.1.1.1 | ADHFE1 or ADH6 or ADH1A or ADH7 or ADH1B or ADH5 or ADH4 or ADH1C | -
(R)-Lactaldehyde:NAD+ 2-oxidoreductase | D-lactaldehyde + H2O + NAD+ => D-lactate + 2 H+ + NADH | cytosol | 1.2.1.3 | ALDH3A2 or ALDH2 or ALDH1B1 or ALDH9A1 or ALDH7A1 | -
MAR08509 | D-lactaldehyde + H+ + NADPH => NADP+ + propane-1,2-diol | cytosol | 1.1.1.21, 1.1.1.2 | AKR7A2 or AKR1B1 or AKR1A1 | -
MAR08507 | NAD+ + propane-1,2-diol => D-lactaldehyde + H+ + NADH | cytosol | - | ADHFE1 or ADH6 or PTGR3 or ADH1A or ADH7 or ADH1B or ADH5 or ADH4 or ADH1C | -
MAR08508 | NAD+ + propane-1,2-diol => H+ + lactaldehyde + NADH | cytosol | - | ADHFE1 or ADH6 or PTGR3 or ADH1A or ADH7 or ADH1B or ADH5 or ADH4 or ADH1C | -
Propane-1,2-diol:NADP+ 1-oxidoreductase | H+ + lactaldehyde + NADPH => NADP+ + propane-1,2-diol | cytosol | 1.1.1.21 | AKR1B1 or AKR1B10 | -
MAR08503 | H2O + lactaldehyde + NAD+ => 2 H+ + L-lactate + NADH | cytosol | 1.2.1.4, 1.2.1.5 | ALDH3B1 or ALDH3A2 or ALDH3A1 or ALDH3B2 or ALDH9A1 or ALDH7A1 or ALDH1A3 | -
(S)-Lactate:ferricytochrome-c 2-oxidoreductase | 2 ferricytochrome C [mitochondria] + L-lactate [cytosol] => 2 ferrocytochrome C [mitochondria] + 2 H+ [cytosol] + pyruvate [cytosol] | several | 1.1.2.4 | LDHD or CYB5D1 | -
Lactaldehyde:NAD+ 1-oxidoreductase | H+ + methylglyoxal + NADH => lactaldehyde + NAD+ | cytosol | 1.1.1.21 | AKR1B1 or AKR1B10 | -
MAR08497 | H+ + methylglyoxal + NADPH => hydroxyacetone + NADP+ | cytosol | 1.1.1.21, 1.1.1.2 | AKR7A2 or AKR1B1 or AKR1A1 | -
MAR08500 | H+ + hydroxyacetone + NADPH => NADP+ + propane-1,2-diol | cytosol | 1.1.1.21, 1.1.1.2 | AKR7A2 or AKR1B1 or AKR1A1 | -
MAR08501 | H+ + methylglyoxal + NADPH => D-lactaldehyde + NADP+ | cytosol | 1.1.1.79, 1.1.1.81 | GRHPR | -
MAR08506 | H2O + lactaldehyde + NAD+ => 2 H+ + L-lactate + NADH | mitochondria | 1.2.1.3 | ALDH3A2 or ALDH2 or ALDH1B1 or ALDH9A1 or ALDH7A1 | -
(R)-S-Lactoylglutathione hydrolase | (R)-S-lactoylglutathione + H2O => D-lactate + GSH + H+ | mitochondria | 3.1.2.6 | HAGH or HAGHL | -
glycerone-phosphate phosphate-lyase (methylglyoxal-forming) | DHAP => methylglyoxal + Pi | cytosol | - | AUH | -
glycerone-phosphate phosphate-lyase (methylglyoxal-forming) | D-glyceraldehyde 3-phosphate => methylglyoxal + Pi | cytosol | 4.2.3.3 | - | -
Lactaldehyde Dehydrogenase, Mitochondrial | H2O + NAD+ + D-lactaldehyde => D-lactate + 2 H+ + NADH | mitochondria | 1.2.1.3 | ALDH18A1 or ALDH2 or ALDH5A1 or ALDH6A1 or ALDH1B1 or ALDH4A1 | 15987839, 2296157, 6487654